One subsystem of Path2Models BMID000000142204, a genome-scale metabolic model of Streptomyces venezuelae (strain ATCC 10712 / CBS 650.69 / DSM 40230 / JCM 4526 / NBRC 13096 / PD 04745): 2 reactions and 3 genes.
The model assigns no subsystems; reactions are grouped by the KEGG pathway of their KEGG reaction, so a group may be only a fragment of its pathway. Arrows are two-way because the pipeline did not curate directions.

- H2O + 3-oxocholest-4-en-26-ol + NAD(+) <=> H(+) + NADH(2-) + dioxygen + cholest-4-en-3-one in the intracellular. cholest-4-en-3-one,NADH:oxygen oxidoreductase (26-hydroxylating) (EC 1.14.13.141), encoded by SVEN_2047.
- cholesterol + dioxygen <=> hydrogen peroxide + cholest-4-en-3-one in the intracellular. Cholesterol:oxygen oxidoreductase (EC 1.1.3.6), encoded by SVEN_0220 or SVEN_4463.

Genes: SVEN_0220, SVEN_4463, SVEN_2047

Subsystem: Steroid degradation